Tryptophan metabolism in an organism or community that the file does not name
Subsystem of KG10 (YunliEricHsieh/IMIC), a genome-scale metabolic model of an organism or community that the file does not name. It holds 3 reactions and 3 genes.
The model file names no subsystems; reactions are grouped by the subsystem or pathway that their identifiers have in BiGG, VMH, KEGG or MetaCyc, so a group may be only a fragment of its pathway.

1. rxn02989 (rxn02989_c0)
   2-Amino-3-carboxymuconate semialdehyde -> H2O + Quinolinate  (cytosol)

2. N-Formyl-L-kynurenine amidohydrolase (rxn01437_c0), EC 3.5.1.9
   H2O + N-Formylkynurenine <-> Formate + H+ + L-Kynurenine  (cytosol)
   Genes: gene-HLX51_02840 and gene-HLX51_14830

3. Indole-3-acetamide amidohydrolase (rxn02222_c0), EC 3.5.1.4
   H2O + Indole-3-acetamide -> NH3 + Indoleacetate  (cytosol)
   Genes: gene-HLX51_05825